A KEGG organism pathway
Organism: rtea
Projected from a reference pathway through KEGG orthologs, so not all of it need apply to this organism.

Reaction sequence 1 (genes listed for only part of it)
(1) Pyruvate => (S)-2-Acetolactate. (S)-2-Acetolactate + CO2 <=> 2 Pyruvate (R00226, EC 2.2.1.6). Catalysed by acetolactate synthase I/III small subunit: ilvN (HK414_12850).
(2) (S)-2-Acetolactate => 3-Hydroxy-3-methyl-2-oxobutanoic acid. Reaction R05071. No gene is listed for this step.
(3) 3-Hydroxy-3-methyl-2-oxobutanoic acid => (R)-2,3-Dihydroxy-3-methylbutanoate. Reaction R04440. No gene is listed for this step.
(4) (R)-2,3-Dihydroxy-3-methylbutanoate => 3-Methyl-2-oxobutanoic acid. (R)-2,3-Dihydroxy-3-methylbutanoate <=> 3-Methyl-2-oxobutanoic acid + H2O (R04441, EC 4.2.1.9). Catalysed by dihydroxy-acid dehydratase: HK414_17585.
(5) 3-Methyl-2-oxobutanoic acid <=> L-Valine. L-Valine + 2-Oxoglutarate <=> 3-Methyl-2-oxobutanoic acid + L-Glutamate (R01214, EC 2.6.1.42). Catalysed by branched-chain amino acid aminotransferase: HK414_01025.
(6) New starting compound: 2-Oxobutanoate => (S)-2-Aceto-2-hydroxybutanoate. Pyruvate + 2-Oxobutanoate <=> (S)-2-Aceto-2-hydroxybutanoate + CO2 (R08648, EC 2.2.1.6). Catalysed by acetolactate synthase I/III small subunit: ilvN.
(7) (S)-2-Aceto-2-hydroxybutanoate => (R)-3-Hydroxy-3-methyl-2-oxopentanoate. Reaction R05069. No gene is listed for this step.
(8) (R)-3-Hydroxy-3-methyl-2-oxopentanoate => (R)-2,3-Dihydroxy-3-methylpentanoate. Reaction R05068. No gene is listed for this step.
(9) (R)-2,3-Dihydroxy-3-methylpentanoate => (S)-3-Methyl-2-oxopentanoic acid. (R)-2,3-Dihydroxy-3-methylpentanoate <=> (S)-3-Methyl-2-oxopentanoic acid + H2O (R05070, EC 4.2.1.9). Catalysed by dihydroxy-acid dehydratase: HK414_17585.
(10) (S)-3-Methyl-2-oxopentanoic acid <=> L-Isoleucine. L-Isoleucine + 2-Oxoglutarate <=> (S)-3-Methyl-2-oxopentanoic acid + L-Glutamate (R02199, EC 2.6.1.42). Catalysed by branched-chain amino acid aminotransferase: HK414_01025.

Reaction sequence 2 (genes listed for only part of it)
(1) Pyruvate => (R)-2-Methylmalate. Reaction R07399. No gene is listed for this step.
(2) (R)-2-Methylmalate => 2-Methylmaleate. (R)-2-Methylmalate <=> 2-Methylmaleate + H2O (R03896, EC 4.2.1.35). Catalysed by 3-isopropylmalate/(R)-2-methylmalate dehydratase large subunit: HK414_06715; 3-isopropylmalate/(R)-2-methylmalate dehydratase small subunit: HK414_06730, HK414_16335, leuD (HK414_26145).
(3) 2-Methylmaleate => D-erythro-3-Methylmalate. 2-Methylmaleate + H2O <=> D-erythro-3-Methylmalate (R03898, EC 4.2.1.35). Catalysed by 3-isopropylmalate/(R)-2-methylmalate dehydratase large subunit: HK414_06715; 3-isopropylmalate/(R)-2-methylmalate dehydratase small subunit: HK414_06730, HK414_16335, leuD.
(4) D-erythro-3-Methylmalate => 2-Oxobutanoate. 2-Oxobutanoate + CO2 + NADH + H+ <=> D-erythro-3-Methylmalate + NAD+ (R00994, EC 1.1.1.85). Catalysed by 3-isopropylmalate dehydrogenase: leuB (HK414_20275).

Reaction sequence 3 (genes listed for only part of it)
(1) 3-Methyl-2-oxobutanoic acid + Acetyl-CoA => alpha-Isopropylmalate. Reaction R01213. No gene is listed for this step.
(2) alpha-Isopropylmalate => (2R,3S)-3-Isopropylmalate. alpha-Isopropylmalate <=> 2-Isopropylmaleate + H2O (R03968, EC 4.2.1.33). Catalysed by 3-isopropylmalate/(R)-2-methylmalate dehydratase large subunit: HK414_06715; 3-isopropylmalate/(R)-2-methylmalate dehydratase small subunit: HK414_06730, HK414_16335, leuD. Then: (2R,3S)-3-Isopropylmalate <=> 2-Isopropylmaleate + H2O (R04001, EC 4.2.1.33). Catalysed by 3-isopropylmalate/(R)-2-methylmalate dehydratase large subunit: HK414_06715; 3-isopropylmalate/(R)-2-methylmalate dehydratase small subunit: HK414_06730, HK414_16335, leuD.
(3) (2R,3S)-3-Isopropylmalate => 4-Methyl-2-oxopentanoate. (2R,3S)-3-Isopropylmalate + NAD+ <=> (2S)-2-Isopropyl-3-oxosuccinate + NADH + H+ (R04426, EC 1.1.1.85). Catalysed by 3-isopropylmalate dehydrogenase: leuB. Then: 4-Methyl-2-oxopentanoate + CO2 <=> (2S)-2-Isopropyl-3-oxosuccinate (R01652). Non-enzymatic.

Further reactions
  Oxaloacetate + Acetyl-CoA => Citrate. Citrate + CoA <=> Acetyl-CoA + H2O + Oxaloacetate (R00351, EC 2.3.3.1). Catalysed by citrate synthase: HK414_01110, HK414_06810.
  2-Oxoglutarate <=> L-Glutamate. L-Alanine + 2-Oxoglutarate <=> Pyruvate + L-Glutamate (R00258, EC 2.6.1.2). Catalysed by alanine-synthesizing transaminase: HK414_17140.
  2-Oxobutanoate <=> (S)-2-Aminobutanoate. (S)-2-Aminobutanoate + 2-Oxoglutarate <=> 2-Oxobutanoate + L-Glutamate (R10991, EC 2.6.1.42). Catalysed by branched-chain amino acid aminotransferase: HK414_01025.
  alpha-Isopropylmalate => (2R,3S)-3-Isopropylmalate. (2R,3S)-3-Isopropylmalate <=> alpha-Isopropylmalate (R10170, EC 4.2.1.33). Catalysed by 3-isopropylmalate/(R)-2-methylmalate dehydratase large subunit: HK414_06715; 3-isopropylmalate/(R)-2-methylmalate dehydratase small subunit: HK414_06730, HK414_16335, leuD.
  (2R,3S)-3-Isopropylmalate => 4-Methyl-2-oxopentanoate. (2R,3S)-3-Isopropylmalate + NAD+ <=> 4-Methyl-2-oxopentanoate + CO2 + NADH + H+ (R10052, EC 1.1.1.85). Catalysed by 3-isopropylmalate dehydrogenase: leuB.
  4-Methyl-2-oxopentanoate <=> L-Leucine. L-Leucine + 2-Oxoglutarate <=> 4-Methyl-2-oxopentanoate + L-Glutamate (R01090, EC 2.6.1.42). Catalysed by branched-chain amino acid aminotransferase: HK414_01025.
  2-(2'-Methylthio)ethylmalic acid <=> 3-(2'-Methylthio)ethylmalic acid (R08620, EC 4.2.1.170). Catalysed by 3-isopropylmalate/(R)-2-methylmalate dehydratase large subunit: HK414_06715.
  Links 2-Oxo-5-methylthiopentanoic acid and Homomethionine. 2-Oxo-5-methylthiopentanoic acid + L-Amino acid <=> Homomethionine + 2-Oxo acid (R08622, EC 2.6.1.-). Catalysed by branched-chain amino acid aminotransferase: HK414_01025.
  2-(3'-Methylthio)propylmalic acid <=> 3-(3'-Methylthio)propylmalic acid (R08624, EC 4.2.1.170). Catalysed by 3-isopropylmalate/(R)-2-methylmalate dehydratase large subunit: HK414_06715.
  Links 2-Oxo-6-methylthiohexanoic acid and Dihomomethionine. 2-Oxo-6-methylthiohexanoic acid + L-Amino acid <=> Dihomomethionine + 2-Oxo acid (R08626, EC 2.6.1.-). Catalysed by branched-chain amino acid aminotransferase: HK414_01025.
  2-(4'-Methylthio)butylmalic acid <=> 3-(4'-Methylthio)butylmalic acid (R08628, EC 4.2.1.170). Catalysed by 3-isopropylmalate/(R)-2-methylmalate dehydratase large subunit: HK414_06715.
  2-(5'-Methylthio)pentylmalic acid <=> 3-(5'-Methylthio)pentylmalic acid (R08634, EC 4.2.1.170). Catalysed by 3-isopropylmalate/(R)-2-methylmalate dehydratase large subunit: HK414_06715.
  2-(6'-Methylthio)hexylmalic acid <=> 3-(6'-Methylthio)hexylmalic acid (R08641, EC 4.2.1.170). Catalysed by 3-isopropylmalate/(R)-2-methylmalate dehydratase large subunit: HK414_06715.
  2-(7'-Methylthio)heptylmalic acid <=> 3-(7'-Methylthio)heptylmalic acid (R08645, EC 4.2.1.170). Catalysed by 3-isopropylmalate/(R)-2-methylmalate dehydratase large subunit: HK414_06715.

This pathway is 2-Oxocarboxylic acid metabolism - rtea.
KEGG pathway rtea01210
Class: Pathway map
